AGORA2 Escherichia coli BCE011 MS 01: Galactose metabolism
Organism: Escherichia coli BCE011 MS 01
14 reactions and 23 genes.

1. galactose-6-phosphate isomerase, EC 5.3.1.26
   6-Phospho-D-galactose <-> D-Tagatose 6-phosphate  (cytosol)
   Genes: WP_000151748.1 or ECBCE011MS01_RS00255

2. Galactitol-1-phosphate dehydrogenase, EC 1.1.1.251
   Galactitol 1-phosphate + Nicotinamide adenine dinucleotide <-> proton + Nicotinamide adenine dinucleotide - reduced + D-Tagatose 6-phosphate  (cytosol)
   Genes: (ECBCE011MS01_RS10885 or WP_001413517.1) or (ECBCE011MS01_RS10885 or WP_001413517.1)

3. galactonate dehydratase, EC 4.2.1.6
   D-Galactonate -> 2-Dehydro-3-deoxy-D-galactonate + Water  (cytosol)
   Genes: ECBCE011MS01_RS19495 or ECBCE011MS01_RS19495

4. 2-dehydro-3-deoxygalactonokinase, EC 2.7.1.58
   2-Dehydro-3-deoxy-D-galactonate + ATP -> 2-Dehydro-3-deoxy-D-galactonate 6-phosphate + ADP + proton  (cytosol)
   Genes: ECBCE011MS01_RS19505 or WP_000127091.1

5. 2-dehydro-3-deoxy-6-phosphogalactonate aldolase, EC 4.1.2.21
   2-Dehydro-3-deoxy-D-galactonate 6-phosphate <-> Glyceraldehyde 3-phosphate + Pyruvate  (cytosol)
   Genes: ECBCE011MS01_RS19500 or ECBCE011MS01_RS16245

6. Tagatose-bisphosphate aldolase, EC 4.1.2.40
   D-Tagatose 1,6-biphosphate <-> Dihydroxyacetone phosphate + Glyceraldehyde 3-phosphate  (cytosol)
   Genes: ECBCE011MS01_RS16625

7. galactitol-1-phosphate:NAD+ oxidoreductase
   Galactitol 1-phosphate + Nicotinamide adenine dinucleotide <-> L-Tagatose 6-phosphate + Nicotinamide adenine dinucleotide - reduced  (cytosol)
   Genes: ECBCE011MS01_RS10885 or WP_001413517.1

8. 3-Ketolactose galactohydrolase
   3-Ketolactose + Water <-> 3-Keto-beta-D-galactose + beta D-glucose  (cytosol)
   Genes: ECBCE011MS01_RS01840 or WP_001412671.1

9. b-galactosidase, EC 3.2.1.23
   Water + Lactose -> D-Galactose + D-glucose  (cytosol)
   Genes: (WP_001412671.1 or ECBCE011MS01_RS01840) or (WP_001412671.1 or ECBCE011MS01_RS01840)

10. Galactokinase, EC 2.7.1.6
   ATP + D-Galactose -> ADP + D-galactopyranose 1-phosphate + proton  (cytosol)
   Genes: ECBCE011MS01_RS03895 or WP_000053415.1

11. Galactose-1-Phosphate Uridylyltransferase, EC 2.7.7.10, 2.7.7.64
   D-galactopyranose 1-phosphate + proton + UTP <-> Diphosphate + UDP-D-galactose(2-)  (cytosol)
   Genes: WP_000191497.1 or ECBCE011MS01_RS03900

12. UDPglucose 4-Epimerase, EC 5.1.3.2
   UDPglucose <-> UDP-D-galactose(2-)  (cytosol)
   Genes: WP_001265438.1 or ECBCE011MS01_RS03905 or ECBCE011MS01_RS10650

13. UDPglucose-Hexose-1-Phosphate Uridylyltransferase, EC 2.7.7.12
   D-galactopyranose 1-phosphate + UDPglucose <-> D-Glucose 1-phosphate + UDP-D-galactose(2-)  (cytosol)

14. UTP-Glucose-1-Phosphate Uridylyltransferase, EC 2.7.7.9
   D-Glucose 1-phosphate + proton + UTP <-> Diphosphate + UDPglucose  (cytosol)
   Genes: WP_000718995.1 or ECBCE011MS01_RS06335 or WP_000183075.1 or ECBCE011MS01_RS10645